One subsystem of AGORA2 Helicobacter pylori Hp H 19, a genome-scale metabolic model of Helicobacter pylori Hp H 19, version 2.01: 3 reactions and 4 genes.
Reactions are grouped by the subsystem they have in other AGORA2 strains.

- ATP + 1D-myo-inositol 1,4,5-trisphosphate(6-) -> ADP + proton + 1D-myo-inositol 1,3,4,5-tetrakisphosphate(8-) in the cytoplasm. Inositol-1, 4, 5-Trisphosphate 3-Kinase, encoded by AYS47_RS02620 or WP_000833874.1. MetaNetX MNXR101564.
- Water + myo-inositol hexakisphosphate(12-) <-> myo-inositol 1,3,4,5,6-pentakisphosphate(10-) + hydrogenphosphate in the cytoplasm. myo-Inositol-hexakisphosphate 6-phosphohydrolase, encoded by AYS47_RS04590.
- ATP + 1-phosphatidyl-1D-myo-inositol 4-phosphate(3-) <-> ADP + proton + phosphatidylinositol 4,5-bisphosphate in the cytoplasm. ATP:1-phosphatidyl-1D-myo-inositol-4-phosphate 5-phosphotransferase, encoded by WP_001164295.1.

Subsystem: Inositol phosphate metabolism